Tyrosine metabolism - Bacillus sp. BD59S
KEGG pathway babd00350
Organism: Bacillus sp. BD59S (Prokaryotes > Bacteria > Bacilli > Bacillus)
Genes are placed on KEGG's reference pathway by orthology. The organism may not use every step.
Only part of this genome's gene assignments is listed here.
Class: Metabolism > Amino acid metabolism

Reactions
L-Tyrosine => 3-(4-Hydroxyphenyl)pyruvate. L-Tyrosine + H2O + Oxygen <=> 3-(4-Hydroxyphenyl)pyruvate + Ammonia + Hydrogen peroxide (R00729, EC 1.4.3.2). Catalysed by L-amino-acid oxidase: EKQ63_11390.
Succinate semialdehyde => Succinate. Succinate semialdehyde + NAD+ + H2O <=> Succinate + NADH + H+ (R00713, EC 1.2.1.16). Catalysed by succinate-semialdehyde dehydrogenase / glutarate-semialdehyde dehydrogenase: gabD (EKQ63_03525).
Succinate semialdehyde => Succinate. Succinate semialdehyde + NADP+ + H2O <=> Succinate + NADPH + H+ (R00714, EC 1.2.1.16, 1.2.1.79). Catalysed by succinate-semialdehyde dehydrogenase / glutarate-semialdehyde dehydrogenase: gabD.
